Nucleotide Salvage Pathway in Prevotella aurantiaca JCM 15754
Subsystem of EMBL GEMs Prevotella aurantiaca JCM 15754, a genome-scale metabolic model of Prevotella aurantiaca JCM 15754. It holds 79 reactions and 31 genes.
The model file names no subsystems; reactions are grouped by the subsystem or pathway that their identifiers have in BiGG, VMH, KEGG or MetaCyc, so a group may be only a fragment of its pathway.

- AMP + ATP ⇌ 2 ADP in the cytosol. Adenylate kinase (EC 2.7.4.3), encoded by HXN26_RS09275 [WP_025001108_1].
- AMP + GTP ⇌ ADP + GDP in the cytosol. Adentylate kinase (GTP) (EC 2.7.4.4), encoded by HXN26_RS09275 [WP_025001108_1] or WP_025001479.1.
- Adenine + 5-Phospho-alpha-D-ribose 1-diphosphate → AMP + Diphosphate in the cytosol. Adenine phosphoribosyltransferase (EC 2.4.2.8), encoded by HXN26_RS03330 [WP_025000312_1].
- 2 ATP + H+ → P1,P4-Bis(5'-adenosyl) tetraphosphate + Diphosphate in the cytosol. Ap4A synthetase (EC 2.7.7), encoded by WP_025000758.1.
- P1,P4-Bis(5'-adenosyl) tetraphosphate + H2O → 2 ADP + 2 H+ in the cytosol. Ap4A hydrolase (EC 3.6.1.41), no gene assigned.
- ATP + H+ + H2O → ITP + Ammonium in the cytosol. ATP amine hydrolysis (spontaneous) (EC 3.5.4.18), spontaneous (no gene).
- AMP + ITP ⇌ ADP + IDP in the cytosol. Adentylate kinase (ITP), encoded by HXN26_RS09275 [WP_025001108_1].
- H2O + ITP → H+ + IDP + Phosphate in the cytosol. Nucleoside-triphosphatase (ITP) (EC 3.6.1.5), encoded by WP_025000033.1.
- H2O + ITP → H+ + IMP + Diphosphate in the cytosol. Nucleoside triphosphate pyrophosphorylase (itp) (EC 3.6.1.8), encoded by mazG [WP_025000191_1] or WP_025000292.1.
- H2O + IMP → Inosine + Phosphate in the cytosol. 5'-nucleotidase (IMP) (EC 3.1.3.5), encoded by WP_025000978.1.
- Inosine + Phosphate ⇌ Hypoxanthine + Alpha-D-Ribose 1-phosphate in the cytosol. Purine-nucleoside phosphorylase (Inosine) (EC 2.4.2.15), no gene assigned.
- Hypoxanthine + 5-Phospho-alpha-D-ribose 1-diphosphate → IMP + Diphosphate in the cytosol. Hypoxanthine phosphoribosyltransferase (Hypoxanthine) (EC 2.4.2.8), encoded by WP_025001109.1.
- Deoxyinosine + Phosphate ⇌ 2-Deoxy-D-ribose 1-phosphate + Hypoxanthine in the cytosol. Purine-nucleoside phosphorylase (Deoxyinosine) (EC 2.4.2.4), no gene assigned.
- Deoxyguanosine + Phosphate ⇌ 2-Deoxy-D-ribose 1-phosphate + Guanine in the cytosol. Purine-nucleoside phosphorylase (Deoxyguanosine) (EC 2.4.2.4), no gene assigned.
- Guanine + H+ + H2O → Ammonium + Xanthine in the cytosol. Guanine deaminase (EC 3.5.4.3), encoded by WP_025001508.1.
- 5-Phospho-alpha-D-ribose 1-diphosphate + Xanthine → Diphosphate + Xanthosine 5'-phosphate in the cytosol. Xanthine phosphoribosyltransferase (EC 2.4.2.8), encoded by WP_025001043.1.
- H2O + Xanthosine 5'-phosphate → Phosphate + Xanthosine in the cytosol. 5'-nucleotidase (XMP) (EC 3.1.3.5), encoded by WP_025000662.1 or WP_025000978.1.
- Guanine + 5-Phospho-alpha-D-ribose 1-diphosphate → GMP + Diphosphate in the cytosol. Guanine phosphoribosyltransferase (EC 2.4.2.8), encoded by HXN26_RS03330 [WP_025000312_1] or WP_025001109.1.
- ATP + GMP ⇌ ADP + GDP in the cytosol. Guanylate kinase (GMP:ATP) (EC 2.7.4.8), encoded by WP_025001479.1.
- GMP + H2O → Guanosine + Phosphate in the cytosol. 5'-nucleotidase (GMP) (EC 3.1.3.5), encoded by WP_025000662.1 or WP_025000978.1.
- ATP + Guanosine → ADP + GMP + H+ in the cytosol. Guanosine kinase (EC 2.7.1.73), no gene assigned.
- Phosphate + Uridine ⇌ Alpha-D-Ribose 1-phosphate + Uracil in the cytosol. Pyrimidine-nucleoside phosphorylase (uracil) (EC 2.4.2.3), encoded by HXN26_RS01390 [WP_025001455_1].
- 5-Phospho-alpha-D-ribose 1-diphosphate + Uracil → Diphosphate + UMP in the cytosol. Uracil phosphoribosyltransferase (EC 2.4.2.9), encoded by upp [WP_025001484_1].
- H2O + UMP → Phosphate + Uridine in the cytosol. 5'-nucleotidase (UMP) (EC 3.1.3.5), encoded by WP_025000662.1 or WP_025000978.1.
- ATP + Uridine → ADP + H+ + UMP in the cytosol. Uridine kinase  ATPUridine (EC 2.7.1.48), encoded by WP_025000404.1 or udk [WP_025001286_1].
- ATP + UMP ⇌ ADP + UDP in the cytosol. UMP kinase (EC 2.7.4.4), encoded by WP_025000097.1 or cmk [WP_025000851_1].
- GTP + Uridine → GDP + H+ + UMP in the cytosol. Uridine kinase (GTP:Uridine) (EC 2.7.1.48), encoded by WP_025000404.1 or udk [WP_025001286_1].
- CMP + H2O → Cytosine + Alpha-D-Ribose 5-phosphate in the cytosol. CMP nucleosidase (EC 3.2.2.10), no gene assigned.
- Cytosine + H+ + H2O → Ammonium + Uracil in the cytosol. Cytosine deaminase (EC 3.5.4.1), encoded by WP_025000094.1.
- ATP + CMP ⇌ ADP + CDP in the cytosol. Cytidylate kinase (CMP) (EC 2.7.4.25), encoded by cmk [WP_025000851_1].
- CDP + Reduced thioredoxin → DCDP + H2O + Oxidized thioredoxin in the cytosol. Ribonucleoside-diphosphate reductase (CDP) (EC 1.17.4.1), encoded by trxA [WP_025000985_1].
- ATP + DCMP ⇌ ADP + DCDP in the cytosol. Cytidylate kinase (dCMP) (EC 2.7.4.25), encoded by cmk [WP_025000851_1].
- GTP + H+ + H2O → Ammonium + XTP in the cytosol. GTP amine hydrolysis (spontaneous), spontaneous (no gene).
- H2O + XTP → H+ + Diphosphate + Xanthosine 5'-phosphate in the cytosol. Nucleoside triphosphate pyrophosphorylase (xtp) (EC 3.6.1.66), encoded by WP_025000292.1.
- ATP + UDP ⇌ ADP + UTP in the cytosol. Nucleoside-diphosphate kinase (ATP:UDP) (EC 2.7.4.6), no gene assigned.
- H2O + UTP → H+ + Diphosphate + UMP in the cytosol. Nucleoside triphosphate pyrophosphorylase (utp) (EC 3.6.1.8), encoded by mazG [WP_025000191_1].
- Reduced thioredoxin + UTP → DUTP + H2O + Oxidized thioredoxin in the cytosol. Ribonucleoside triphosphate reductase  UTP (EC 1.17.4.2), encoded by WP_024999716.1.
- DUTP + H2O → DUMP + H+ + Diphosphate in the cytosol. DUTP diphosphatase (EC 3.6.1.23), encoded by dut [WP_025000393_1].
- DUMP + H2O → Deoxyuridine + Phosphate in the cytosol. 5'-nucleotidase (dUMP) (EC 3.1.3.89), encoded by WP_025000662.1 or WP_025000978.1.
- ATP + Deoxyuridine → ADP + DUMP + H+ in the cytosol. Deoxyuridine kinase (ATP:Deoxyuridine) (EC 2.7.1.21), encoded by WP_024999915.1.
- DUMP + 5,10-Methylenetetrahydrofolate → 7,8-Dihydrofolate + DTMP in the cytosol. Thymidylate synthase (EC 2.1.1.45), encoded by WP_025000222.1 or WP_025001537.1.
- ATP + DTMP ⇌ ADP + DTDP in the cytosol. DTMP kinase (EC 2.7.4.9), no gene assigned.
- ATP + DTDP ⇌ ADP + DTTP in the cytosol. Nucleoside-diphosphate kinase (ATP:dTDP) (EC 2.7.4.6), no gene assigned.
- DTTP + H2O → DTMP + H+ + Diphosphate in the cytosol. Nucleoside triphosphate pyrophosphorylase (dttp) (EC 3.6.1.19), encoded by mazG [WP_025000191_1].
- DTMP + H2O → Phosphate + Thymidine in the cytosol. 5'-nucleotidase (dTMP) (EC 3.1.3.89), encoded by WP_025000662.1 or WP_025000978.1.
- ATP + Thymidine → ADP + DTMP + H+ in the cytosol. Thymidine kinase (ATP:thymidine) (EC 2.7.1.21), encoded by WP_024999915.1.
- ATP + DUMP ⇌ ADP + DUDP in the cytosol. Uridylate kinase (dUMP) (EC 2.7.4.9), encoded by WP_025000097.1 or cmk [WP_025000851_1].
- ATP + DUDP ⇌ ADP + DUTP in the cytosol. Nucleoside-diphosphate kinase (ATP:dUDP) (EC 2.7.4.6), no gene assigned.
- ATP + H+ + Nicotinate D-ribonucleotide ⇌ Deamino-NAD+ + Diphosphate in the cytosol. Nicotinate-nucleotide adenylyltransferase (EC 2.7.7.18), encoded by WP_025001478.1 or HXN26_RS02855 [WP_025001621_1].
- CMP + H2O → Cytidine + Phosphate in the cytosol. 5'-nucleotidase (CMP) (EC 3.1.3.91), encoded by WP_025000662.1 or WP_025000978.1.
- Cytidine + H+ + H2O → Ammonium + Uridine in the cytosol. Cytidine deaminase (EC 3.5.4.5), encoded by WP_025000630.1.
- ATP + Cytidine → ADP + CMP + H+ in the cytosol. ATP:cytidine 5'-phosphotransferase (EC 2.7.1.48), encoded by udk [WP_025001286_1].
- Cytidine + GTP → CMP + GDP + H+ in the cytosol. Cytidine kinase (GTP) (EC 2.7.1.48), encoded by WP_025000404.1 or udk [WP_025001286_1].
- AMP + H2O → Adenosine + Phosphate in the cytosol. 5'-nucleotidase (AMP) (EC 3.1.3.5), encoded by WP_025000662.1 or WP_025000978.1.
- Adenosine + ATP → ADP + AMP + H+ in the cytosol. Adenosine kinase (EC 2.7.1.74), encoded by HXN26_RS01920 [WP_025000856_1] or HXN26_RS09275 [WP_025001108_1].
- GTP + H2O → GDP + H+ + Phosphate in the cytosol. Nucleoside-triphosphatase (GTP) (EC 3.6.5.6), encoded by WP_025000033.1 or WP_025000292.1.
- CTP + H2O → CDP + H+ + Phosphate in the cytosol. Nucleoside-triphosphatase (CTP) (EC 3.6.1.5), encoded by WP_025000033.1 or WP_025000292.1.
- GTP + H2O → GMP + H+ + Diphosphate in the cytosol. Nucleoside triphosphate pyrophosphorylase (gtp) (EC 3.6.1.8), encoded by mazG [WP_025000191_1].
- CTP + H2O → CMP + H+ + Diphosphate in the cytosol. Nucleoside triphosphate pyrophosphorylase (ctp) (EC 3.6.1.8), encoded by mazG [WP_025000191_1].
- ATP + H2O → AMP + H+ + Diphosphate in the cytosol. Nucleoside triphosphate pyrophosphorylase (atp) (EC 3.6.1.8), encoded by mazG [WP_025000191_1].
- ADP + Reduced thioredoxin → DADP + H2O + Oxidized thioredoxin in the cytosol. Ribonucleoside-diphosphate reductase (ADP) (EC 1.17.4.1), encoded by trxA [WP_025000985_1].
- ATP + DAMP ⇌ ADP + DADP in the cytosol. Deoxyadenylate kinase (EC 2.7.4.3), encoded by HXN26_RS05330 [WP_025000990_1] or HXN26_RS09275 [WP_025001108_1].
- GDP + Reduced thioredoxin → DGDP + H2O + Oxidized thioredoxin in the cytosol. Ribonucleoside-diphosphate reductase (GDP) (EC 1.17.4.1), encoded by trxA [WP_025000985_1].
- ATP + DGMP ⇌ ADP + DGDP in the cytosol. Deoxyguanylate kinase (dGMP:ATP) (EC 2.7.4.8), encoded by WP_025001479.1.
- Reduced thioredoxin + UDP → DUDP + H2O + Oxidized thioredoxin in the cytosol. Ribonucleoside-diphosphate reductase (UDP) (EC 1.17.4.1), encoded by trxA [WP_025000985_1].
- ATP + Reduced thioredoxin → DATP + H2O + Oxidized thioredoxin in the cytosol. Ribonucleoside triphosphate reductase  ATP (EC 1.17.4.2), encoded by WP_024999716.1.
- DATP + H+ + H2O → DITP + Ammonium in the cytosol. DATP amine hydrolysis (spontaneous), spontaneous (no gene).
- DITP + H2O → DIMP + H+ + Diphosphate in the cytosol. Nucleoside triphosphate pyrophosphorylase (ditp) (EC 3.6.1.66), encoded by mazG [WP_025000191_1] or WP_025000292.1.
- DIMP + H2O → Deoxyinosine + Phosphate in the cytosol. 5'-nucleotidase (dIMP), encoded by WP_025000978.1.
- DATP + H2O → DAMP + H+ + Diphosphate in the cytosol. Nucleoside triphosphate pyrophosphorylase (datp) (EC 3.6.1.19), encoded by mazG [WP_025000191_1].
- DAMP + H2O → Deoxyadenosine + Phosphate in the cytosol. 5'-nucleotidase (dAMP) (EC 3.1.3.89), encoded by WP_025000662.1 or WP_025000978.1.
- GTP + Reduced thioredoxin → DGTP + H2O + Oxidized thioredoxin in the cytosol. Ribonucleoside triphosphate reductase  GTP (EC 1.17.4.2), encoded by WP_024999716.1.
- DGTP + H2O → DGMP + H+ + Diphosphate in the cytosol. Nucleoside triphosphate pyrophosphorylase (dgtp) (EC 3.6.1.19), encoded by mazG [WP_025000191_1].
- DGMP + H2O → Deoxyguanosine + Phosphate in the cytosol. 5'-nucleotidase (dGMP) (EC 3.1.3.89), encoded by WP_025000662.1 or WP_025000978.1.
- DGTP + H2O → Deoxyguanosine + Inorganic triphosphate in the cytosol. Nucleoside triphosphate tripolyhydrolase (EC 3.1.5.1), encoded by dgt [WP_025000394_1].
- CTP + Reduced thioredoxin → DCTP + H2O + Oxidized thioredoxin in the cytosol. Ribonucleoside triphosphate reductase  CTP (EC 1.17.4.2), encoded by WP_024999716.1.
- DCTP + H2O → DCMP + H+ + Diphosphate in the cytosol. Nucleoside triphosphate pyrophosphorylase (dctp) (EC 3.6.1.65), encoded by mazG [WP_025000191_1].
- DCMP + H2O → Deoxycytidine + Phosphate in the cytosol. 5'-nucleotidase (dCMP) (EC 3.1.3.89), encoded by WP_025000662.1 or WP_025000978.1.
- Deoxycytidine + H+ + H2O → Deoxyuridine + Ammonium in the cytosol. Deoxycytidine deaminase (EC 3.5.4.5), encoded by WP_025000630.1.

Genes: HXN26_RS09275, WP_025001479.1, HXN26_RS01920, HXN26_RS03330, WP_025000758.1, WP_025000094.1, WP_025000630.1, udk, WP_025000404.1, cmk, HXN26_RS05330, WP_024999915.1, dut, WP_025001508.1, WP_025001109.1, WP_025001478.1, HXN26_RS02855, WP_025000662.1, WP_025000978.1, WP_025000033.1, WP_025000292.1, mazG, dgt, HXN26_RS01390, trxA, WP_024999716.1, WP_025000222.1, WP_025001537.1, WP_025000097.1, upp, WP_025001043.1